Glutathione metabolism in Neisseria meningitidis FAM18
Subsystem of 272831.7 (emmamglass/PATHGENN), a genome-scale metabolic model of Neisseria meningitidis FAM18. It holds 10 reactions and 10 genes.
The model file names no subsystems; reactions are grouped by the subsystem or pathway that their identifiers have in BiGG, VMH, KEGG or MetaCyc, so a group may be only a fragment of its pathway.
Identifiers like nmc:NMC0810 are KEGG genes, often of other species, which seem to stand in for this genome's matching genes.

1. S-adenosylmethioninamine:cadaverine 3-aminopropyltransferase, EC 2.5.1.16
   Cadaverine + S-Adenosylmethioninamine <-> Aminopropylcadaverine + H+ + 5-Methylthioadenosine  (cytosol)
   Genes: nmc:NMC0810 or llu:AKJ09_03320 or afw:Anae109_1613

2. (5-Glutamyl)-peptide:amino-acid 5-glutamyltransferase, EC 2.3.2.2
   R-S-Glutathione + H2O <-> R-S-Cysteinylglycine + L-Glutamate  (cytosol)
   Genes: nmd:NMBG2136_1006

3. Gamma-Glutamylcysteine Synthetase, EC 6.3.2.2
   L-Cysteine + ATP + L-Glutamate -> gamma-Glutamylcysteine + ADP + Phosphate + H+  (cytosol)
   Genes: nmc:NMC1175

4. Glutathione Synthase, EC 6.3.2.3
   ATP + Glycine + gamma-Glutamylcysteine -> ADP + Phosphate + GSH + H+  (cytosol)
   Genes: nmc:NMC1477

5. Glutathione:L-Amino-Acid 5-Glutamyltransferase, EC 2.3.2.2
   L-Amino acid + GSH <-> (5-L-Glutamyl)-L-amino acid + Cys-Gly  (cytosol)
   Genes: nmd:NMBG2136_1006

6. Glutathione Gamma-Glutamylaminopeptidase, EC 2.3.2.2, 3.4.19.13
   H2O + GSH <-> L-Glutamate + Cys-Gly  (cytosol)
   Genes: nmd:NMBG2136_1006

7. L-cysteinylglycine dipeptidase, EC 3.4.11.1, 3.4.11.2, 3.4.11.23
   H2O + Cys-Gly <-> Glycine + L-Cysteine  (cytosol)
   Genes: nmd:NMBG2136_1440 or nmc:NMC1347

8. Cytosol Aminopeptidase, EC 3.4.11.1, 3.4.11.2, 3.4.11.23
   H2O + R-S-Cysteinylglycine <-> R-S-Alanine + Glycine  (cytosol)
   Genes: nmd:NMBG2136_1440 or nmc:NMC1347

9. GLUTATHIONE PEROXIDASE 6, EC 1.11.1.9
   H2O2 + 2 GSH -> 2 H2O + Oxidized glutathione  (cytosol)
   Genes: nmh:NMBH4476_0605

10. Isocitrate Dehydrogenase (Nadp+), EC 1.1.1.42
   NADP + Isocitrate -> NADPH + CO2 + 2-Oxoglutarate  (cytosol)
   Genes: nmc:NMC0897